Glycerolipid metabolism in Azotobacter vinelandii CA6
Subsystem of Azotobacter vinelandii CA6 (jmcamza/biotech-strains-gems), a genome-scale metabolic model of Azotobacter vinelandii CA6. It holds 3 reactions and 5 genes.
The model file names no subsystems; reactions are grouped by the subsystem or pathway that their identifiers have in BiGG, VMH, KEGG or MetaCyc, so a group may be only a fragment of its pathway.

reaction | equation | compartment | EC | gene rule | PMID
Alcohol dehydrogenase  glycerol  NADP | D-Glyceraldehyde + H+ + NADPH → Glycerol + NADP+ | cytosol | 1.1.1.72 | ACZ5DL_RS13175 or ACZ5DL_RS11550 | -
Dihydroxyacetone kinase | ATP + Dihydroxyacetone → ADP + Dihydroxyacetone phosphate + H+ | cytosol | 2.7.1.29 | ACZ5DL_RS13310 or ACZ5DL_RS13260 | -
D-Glyceraldehyde dehydrogenase | D-Glyceraldehyde + H2O + NAD+ → (R)-Glycerate + 2 H+ + NADH | cytosol | 1.2.1.3 | WP_012702366.1 | -

Genes: ACZ5DL_RS13175, ACZ5DL_RS11550, ACZ5DL_RS13310, ACZ5DL_RS13260, WP_012702366.1